Pathway: Pinene, camphor and geraniol degradation - Francisella tularensis subsp. holarctica FTT_1
KEGG pathway ftc00907
Organism: Francisella tularensis subsp. holarctica FTT_1 (Prokaryotes > Bacteria > other Gammaproteobacteria > Francisella)
Derived from the reference map by orthology, which does not show that the pathway is active here.
Class: Metabolism > Metabolism of terpenoids and polyketides

Reactions
- 7-Methyl-3-oxo-6-octenoyl-CoA => 5-Methylhex-4-enoyl-CoA. 7-Methyl-3-oxo-6-octenoyl-CoA + CoA <=> 5-Methylhex-4-enoyl-CoA + Acetyl-CoA (R08091, EC 2.3.1.16). Catalysed by acetyl-CoA acyltransferase: DA46_100.
- 5-Methyl-3-oxo-4-hexenoyl-CoA => 3-Methylcrotonyl-CoA. 5-Methyl-3-oxo-4-hexenoyl-CoA + CoA <=> 3-Methylcrotonyl-CoA + Acetyl-CoA (R08095, EC 2.3.1.16). Catalysed by acetyl-CoA acyltransferase: DA46_100.
